2420308.3 (emmamglass/PATHGENN): Sphingolipid metabolism
Organism: Streptococcus sp. FDAARGOS_520
3 reactions and 3 genes.
The model file names no subsystems; reactions are grouped by the subsystem or pathway that their identifiers have in BiGG, VMH, KEGG or MetaCyc, so a group may be only a fragment of its pathway.
Gene identifiers with a prefix, such as vir:X953_15095, appear to be sequence matches in KEGG and can belong to other species.

1. Sulfatide sulfohydrolase, EC 3.1.6.1, 3.1.6.8
   Sulfatide + H2O <-> Sulfate + Cerebroside + H+  (cytosol)
   Genes: vir:X953_15095

2. Acylneuraminyl hydrolase, EC 3.2.1.18
   5-acetamido-3,5-dideoxy-D-glycero-beta-D-galacto-non-2-ulopyranosonate + Cerebroside <-> GM4 + H2O  (cytosol)
   Genes: sag:SAG1932

3. Sphinganine Nadp 3 Oxidoreductase, EC 1.1.1.102
   Sphinganine + NADP <-> 3-Dehydrosphinganine + NADPH + H+  (cytosol)
   Genes: lfs:HFV01_11640